NT5044 (franciscozorrilla/melanie_screen_GEMs): Cysteine Metabolism
Organism: an organism or community that the file does not name
13 reactions and 9 genes.
The model file names no subsystems; reactions are grouped by the subsystem or pathway that their identifiers have in BiGG, VMH, KEGG or MetaCyc, so a group may be only a fragment of its pathway.

- Cys-Gly + H2O => L-Cysteine + Glycine in the cytosol. Alanyl aminopeptidase (cys-gly) (EC 3.4.13.18), encoded by NC_017867_1_1280.
- O-Acetyl-L-serine + Reduced thioredoxin + Thiosulfate <=> Acetate + L-Cysteine + H+ + Sulfite + Oxidized thioredoxin in the cytosol. Cysteine synthase  Thiosulfate (EC 2.5.1.47, 2.5.1.49, 4.2.99.8), no gene assigned.
- L-Cysteine + H2O => Hydrogen sulfide + Ammonium + Pyruvate in the cytosol. Cysteine Desulfhydrase (EC 4.4.1.8), encoded by NC_017867_1_415.
- O-Acetyl-L-serine + Hydrogen sulfide => Acetate + L-Cysteine + H+ in the cytosol. Cysteine synthase (EC 2.5.1.65), encoded by NC_017867_1_1019.
- 2-Oxoglutarate + L-Cysteine <=> L-Glutamate + Mercaptopyruvate in the cytosol. Cysteine transaminase (EC 2.6.1.3), encoded by NC_017867_1_1227.
- 5 H+ + 3 NADPH + Sulfite => 3 H2O + Hydrogen sulfide + 3 NADP+ in the cytosol. Sulfite reductase  NADPH2 (EC 1.8.1.2), no gene assigned.
- ATP + GTP + H2O + Sulfate => Adenosine 5'-phosphosulfate + GDP + Phosphate + Diphosphate in the cytosol. Sulfate adenyltransferase (EC 2.7.7.4), encoded by NC_017867_1_593 or NC_017867_1_854.
- Adenosine 5'-phosphosulfate + ATP => ADP + H+ + 3'-Phosphoadenylyl sulfate in the cytosol. Adenylyl-sulfate kinase (EC 2.7.1.25), encoded by NC_017867_1_1363.
- 3'-Phosphoadenylyl sulfate + Reduced thioredoxin => 2 H+ + Adenosine 3',5'-bisphosphate + Sulfite + Oxidized thioredoxin in the cytosol. Phosphoadenylyl-sulfate reductase (thioredoxin) (EC 1.8.4.8), encoded by NC_017867_1_1322.
- H2O + Adenosine 3',5'-bisphosphate => AMP + Phosphate in the cytosol. 3',5'-bisphosphate nucleotidase (EC 3.1.3.7), no gene assigned.
- Acetyl-CoA + L-Serine <=> O-Acetyl-L-serine + CoA in the cytosol. Serine O-acetyltransferase (EC 2.3.1.30), no gene assigned.
- O-Acetyl-L-serine + Thiosulfate => Acetate + S-Sulfo-L-cysteine in the cytosol. O-acetyl-L-serine sulfhydrylase (EC 2.5.1.47), encoded by NC_017867_1_1417.
- 2 Reduced glutathione + S-Sulfo-L-cysteine => L-Cysteine + Oxidized glutathione + H+ + Sulfite in the cytosol. S-sulfo-L-cysteine sulfite lyase, no gene assigned.

Genes: NC_017867_1_1363, NC_017867_1_1280, NC_017867_1_415, NC_017867_1_1019, NC_017867_1_1227, NC_017867_1_1322, NC_017867_1_593, NC_017867_1_854, NC_017867_1_1417